Benzoxazinoid biosynthesis in Leuconostoc kimchii (strain IMSNU 11154 / KCTC 2386 / IH25)
Subsystem of Path2Models BMID000000141436, a genome-scale metabolic model of Leuconostoc kimchii (strain IMSNU 11154 / KCTC 2386 / IH25). It holds 1 reaction and 3 genes.
The model assigns no subsystems; reactions are grouped by the KEGG pathway of their KEGG reaction, so a group may be only a fragment of its pathway. Arrows are two-way because the pipeline did not curate directions.

- indole + D-glyceraldehyde 3-phosphate ⇌ (1S,2R)-1-C-(indol-3-yl)glycerol 3-phosphate(2-) in the intracellular. (1S,2R)-1-C-(indol-3-yl)glycerol 3-phosphate D-glyceraldehyde-3-phosphate-lyase (EC 4.1.2.8, 4.2.1.20), encoded by LKI_01080 or MetaCyc_GJOL_216_MONOMER or MetaCyc_GJOL_220_MONOMER.